De Novo Triacylglycerol Biosynthesis TG(20:4(5Z,8Z,11Z,14Z)/20:4(5Z,8Z,11Z,14Z)/18:4(6Z,9Z,12Z,15Z)) (SMP0157167)

Organism: Bos taurus
Category: Metabolite Pathway / Metabolic
Propagated by homology from SMP0024881

Description:
A triglyceride (TG, triacylglycerol, TAG, or triacylglyceride) is an ester derived from glycerol and three fatty acids. Triglycerides are the main constituents of body fat in humans and other animals, as well as vegetable fat. They are also present in the blood to enable the bidirectional transference of adipose fat and blood glucose from the liver, and are a major component of human skin oils. (Wikipedia) De novo biosynthesis of triglycerides is also known as the phosphatidic acid pathway, and it is mainly associated with the liver and adipose tissue. All membrane-localized enzymes are coloured dark green in the image. First, dihydroxyacetone phosphate (or glycerone phosphate) from glycolysis is used by the cytosolic enzyme glycerol-3-phosphate dehydrogenase [NAD(+)] to synthesize sn-glycerol 3-phosphate. Second, the mitochondrial outer membrane enzyme glycerol-3-phosphate acyltransferase esterifies an acyl-group to the sn-1 position of sn-glycerol 3-phosphate to form 1-acyl-sn-glycerol 3-phosphate (lysophosphatidic acid or LPA). The next three steps are localized to the endoplasmic reticulum membrane. The enzyme 1-acyl-sn-glycerol-3-phosphate acyltransferase converts LPA into phosphatidic acid (1,2-diacyl-sn-glycerol 3-phosphate) by esterifying an acyl-group to the sn-2 position of the glycerol backbone. Next, magnesium-dependent phosphatidate phosphatase catalyzes the conversion of phosphatidic acid into diacylglycerol. Last, the enzyme diacylglycerol O-acyltransferase synthesizes triacylglycerol from diacylglycerol and a fatty acyl-CoA.

Reactions among these elements:
1. Dihydroxyacetone phosphate + NADH => Glycerol 3-phosphate + NAD; enzyme: Glycerol-3-phosphate dehydrogenase [NAD(+)], cytoplasmic (GPD1)
2. Arachidonyl-CoA + Glycerol 3-phosphate => Coenzyme A + LysoPA(20:4(5Z,8Z,11Z,14Z)/0:0); enzyme: Glycerol-3-phosphate acyltransferase (GNPAT)
3. LysoPA(20:4(5Z,8Z,11Z,14Z)/0:0) + Arachidonyl-CoA => Coenzyme A + PA(20:4(5Z,8Z,11Z,14Z)/20:4(5Z,8Z,11Z,14Z)); enzyme: 1-Acyl-sn-glycerol-3-phosphate acyltransferase (AGPAT1)
4. PA(20:4(5Z,8Z,11Z,14Z)/20:4(5Z,8Z,11Z,14Z)) + Water => DG(20:4(5Z,8Z,11Z,14Z)/20:4(5Z,8Z,11Z,14Z)/0:0) + Phosphate; enzyme: Phosphatidate phosphatase
5. DG(20:4(5Z,8Z,11Z,14Z)/20:4(5Z,8Z,11Z,14Z)/0:0) + Stearidonoyl-CoA => TG(20:4(5Z,8Z,11Z,14Z)/20:4(5Z,8Z,11Z,14Z)/18:4(6Z,9Z,12Z,15Z)) + Coenzyme A; enzyme: Diacylglycerol O-acyltransferase

Proteins:
Glycerol-3-phosphate dehydrogenase [NAD(+)], cytoplasmic (GPD1, Q5EA88)

Metabolites:
Arachidonyl-CoA; Coenzyme A; DG(20:4(5Z,8Z,11Z,14Z)/20:4(5Z,8Z,11Z,14Z)/0:0); Dihydroxyacetone phosphate; Glycerol 3-phosphate; Hydrogen Ion; LysoPA(20:4(5Z,8Z,11Z,14Z)/0:0); NAD; NADH; PA(20:4(5Z,8Z,11Z,14Z)/20:4(5Z,8Z,11Z,14Z)); Phosphate; Stearidonoyl-CoA; TG(20:4(5Z,8Z,11Z,14Z)/20:4(5Z,8Z,11Z,14Z)/18:4(6Z,9Z,12Z,15Z)); Water

References:
PMID 16305752, PMID 16276094, PMID 11860120, PMID 19393038, PMID 11827942, PMID 12077321